One subsystem of Clostridium difficile R20291 (cgj-tang/MAMBO_MCMC_run), a genome-scale metabolic model of Clostridioides difficile R20291: 77 reactions and 135 genes.
The model file names no subsystems; reactions are grouped by the subsystem or pathway that their identifiers have in BiGG, VMH, KEGG or MetaCyc, so a group may be only a fragment of its pathway.

reaction | equation | compartment | EC | gene rule | PMID
acetyl-CoA: 4-hydroxybutanoate CoA transferase | 4-Hydroxybutanoate + Acetyl-CoA <=> 4-Hydroxybutyryl-CoA + acetate | cytosol | 2.8.3.- | 645463.20.peg.2405 [g45] | -
N-Acetyl-D-glucosamine transport via PEP:Pyr PTS | N-acetyl-D-glucosamine [extracellular] + Phosphoenolpyruvate [cytosol] => N-acetyl-D-glucosamine 6-phosphate(2-) [cytosol] + pyruvate [cytosol] | several | 2.7.1.69 | (645463.20.peg.3134 [g46] or 645463.20.peg.3146 [g47]) and 645463.20.peg.2838 [g48] and (645463.20.peg.3134 [g46] or 645463.20.peg.3146 [g47]) | -
Adenosylcobalamin transport via ABC system | Adenosylcobalamin [extracellular] + ATP [cytosol] + H2O [cytosol] => Adenosylcobalamin [cytosol] + ADP [cytosol] + H+ [cytosol] + phosphate [cytosol] | several | - | 645463.20.peg.3035 [g81] and (645463.20.peg.3038 [g82] or 645463.20.peg.3036 [g83]) and 645463.20.peg.3039 [g84] | -
arbutin transport via PEP:Pyr PTS | Arbutin [extracellular] + Phosphoenolpyruvate [cytosol] => Arbutin 6-phosphate [cytosol] + pyruvate [cytosol] | several | - | (645463.20.peg.813 [g150] or 645463.20.peg.3142 [g151] or 645463.20.peg.388 [g152] or 645463.20.peg.3181 [g153] or 645463.20.peg.3163 [g154]) and 645463.20.peg.2838 [g48] and (645463.20.peg.813 [g150] or 645463.20.peg.3142 [g151] or 645463.20.peg.388 [g152] or 645463.20.peg.3181 [g153] or 645463.20.peg.3163 [g154]) and (645463.20.peg.813 [g150] or 645463.20.peg.3142 [g151] or 645463.20.peg.388 [g152] or 645463.20.peg.3181 [g153] or 645463.20.peg.3163 [g154]) | -
L-arabinose transport via ABC system | L-arabinose [extracellular] + ATP [cytosol] + H2O [cytosol] => ADP [cytosol] + L-arabinose [cytosol] + H+ [cytosol] + phosphate [cytosol] | several | 3.6.3.17 | 645463.20.peg.2537 [g155] | -
L-asparagine reversible transport via proton symport | L-asparagine [extracellular] + H+ [extracellular] <=> L-asparagine [cytosol] + H+ [cytosol] | several | - | - | -
Arsenate transport via permease | arsenate [extracellular] <=> arsenate [cytosol] | several | - | 645463.20.peg.1719 [g164] | -
L-aspartate reversible transport via proton symport | L-aspartate(1-) [extracellular] + H+ [extracellular] <=> L-aspartate(1-) [cytosol] + H+ [cytosol] | several | - | - | -
Cob(II)alamin transport via ABC system | ATP [cytosol] + Cob(II)alamin [extracellular] + H2O [cytosol] => ADP [cytosol] + Cob(II)alamin [cytosol] + H+ [cytosol] + phosphate [cytosol] | several | - | 645463.20.peg.3035 [g81] and (645463.20.peg.3038 [g82] or 645463.20.peg.3036 [g83]) and 645463.20.peg.3039 [g84] | -
cadmium transport out via ABC system | ATP [cytosol] + Cadmium [cytosol] + H2O [cytosol] => ADP [cytosol] + Cadmium [extracellular] + H+ [cytosol] + phosphate [cytosol] | several | 3.6.3.3, 3.6.3.46 | 645463.20.peg.1655 [g215] or 645463.20.peg.563 [g216] | -
methanethiol diffusion | Methanethiol [cytosol] <=> Methanethiol [extracellular] | several | - | - | -
cobalt transport in/out via permease (no H+) | Co2+ [cytosol] <=> Co2+ [extracellular] | several | - | 645463.20.peg.2198 [g243] or 645463.20.peg.1864 [g244] | -
chromate transport out via proton antiport | chromate [cytosol] + H+ [extracellular] <=> chromate [extracellular] + H+ [cytosol] | several | - | 645463.20.peg.3405 [g251] or 645463.20.peg.3404 [g252] | -
cytosine transport in via proton symport | cytosine [extracellular] + H+ [extracellular] => cytosine [cytosol] + H+ [cytosol] | several | - | 645463.20.peg.2823 [g253] or 645463.20.peg.1742 [g131] | -
D-alanine transport via proton symport | D-alanine [extracellular] + H+ [extracellular] <=> D-alanine [cytosol] + H+ [cytosol] | several | 2.7.1.107 | 645463.20.peg.1720 [g126] | -
iron (II) transport via ABC system | ATP [cytosol] + Fe2+ [extracellular] + H2O [cytosol] => ADP [cytosol] + Fe2+ [cytosol] + H+ [cytosol] + phosphate [cytosol] | several | - | 645463.20.peg.1457 [g346] or 645463.20.peg.3376 [g347] or 645463.20.peg.1415 [g348] | -
iron (III) transport via ABC system | ATP [cytosol] + Fe3+ [extracellular] + H2O [cytosol] => ADP [cytosol] + Fe3+ [cytosol] + H+ [cytosol] + phosphate [cytosol] | several | 3.6.3.30 | - | -
Ferrichrome transport via ABC module | ATP [cytosol] + Ferrichrome [extracellular] + H2O [cytosol] => ADP [cytosol] + Ferrichrome [cytosol] + H+ [cytosol] + phosphate [cytosol] | several | - | 645463.20.peg.1668 [g349] and 645463.20.peg.1667 [g350] and (645463.20.peg.1665 [g351] or 645463.20.peg.1666 [g352]) | -
D-fructose transport via PEP:Pyr PTS | D-Fructose [extracellular] + Phosphoenolpyruvate [cytosol] => D-Fructose 1-phosphate [cytosol] + pyruvate [cytosol] | several | - | 645463.20.peg.2838 [g48] and (645463.20.peg.3190 [g360] or 645463.20.peg.227 [g361] or 645463.20.peg.2342 [g362] or 645463.20.peg.2646 [g363]) and (645463.20.peg.228 [g364] or 645463.20.peg.3054 [g365] or 645463.20.peg.3190 [g360] or 645463.20.peg.2342 [g362] or 645463.20.peg.2646 [g363]) and (645463.20.peg.3055 [g366] or 645463.20.peg.3190 [g360] or 645463.20.peg.226 [g367] or 645463.20.peg.2342 [g362] or 645463.20.peg.2571 [g368] or 645463.20.peg.2646 [g363]) | -
Galactitol transport via PEP:Pyr PTS | galactitol [extracellular] + Phosphoenolpyruvate [cytosol] => Galactitol 1-phosphate [cytosol] + pyruvate [cytosol] | several | - | (645463.20.peg.46 [g384] or 645463.20.peg.2353 [g385] or 645463.20.peg.2391 [g386]) and 645463.20.peg.2838 [g48] and (645463.20.peg.2354 [g387] or 645463.20.peg.2392 [g388] or 645463.20.peg.45 [g389] or 645463.20.peg.1015 [g390]) and (645463.20.peg.2355 [g391] or 645463.20.peg.44 [g392] or 645463.20.peg.2393 [g393]) | -
D-galactose transport via ABC system | ATP [cytosol] + D-Galactose [extracellular] + H2O [cytosol] => ADP [cytosol] + D-Galactose [cytosol] + H+ [cytosol] + phosphate [cytosol] | several | 3.6.3.17 | - | -
D-glucosamine transport via PEP:Pyr PTS | D-Glucosamine [extracellular] + Phosphoenolpyruvate [cytosol] => D-Glucosamine 6-phosphate [cytosol] + pyruvate [cytosol] | several | - | 645463.20.peg.2838 [g48] | -
D-glucose transport via ABC system | ATP [cytosol] + D-glucose [extracellular] + H2O [cytosol] => ADP [cytosol] + D-glucose [cytosol] + H+ [cytosol] + phosphate [cytosol] | several | 3.6.3.17 | 645463.20.peg.2537 [g155] | -
D-glucose transport via PEP:Pyr PTS | D-glucose [extracellular] + Phosphoenolpyruvate [cytosol] => D-Glucose 6-phosphate [cytosol] + pyruvate [cytosol] | several | - | (645463.20.peg.2749 [g407] and 645463.20.peg.2749 [g407] and 645463.20.peg.2838 [g48] and (645463.20.peg.2596 [g408] or 645463.20.peg.3096 [g409] or 645463.20.peg.3148 [g410] or 645463.20.peg.3066 [g411])) or ((645463.20.peg.3099 [g412] or 645463.20.peg.2594 [g413] or 645463.20.peg.3069 [g414] or 645463.20.peg.1261 [g415]) and (645463.20.peg.3099 [g412] or 645463.20.peg.2594 [g413] or 645463.20.peg.3069 [g414] or 645463.20.peg.1261 [g415])) or (645463.20.peg.2749 [g407] and 645463.20.peg.2749 [g407] and (645463.20.peg.2596 [g408] or 645463.20.peg.3096 [g409] or 645463.20.peg.3148 [g410] or 645463.20.peg.3066 [g411])) | -
L-glutamate transport via proton symport, reversible | L-glutamate(1-) [extracellular] + H+ [extracellular] <=> L-glutamate(1-) [cytosol] + H+ [cytosol] | several | - | 645463.20.peg.2776 [g430] | -
Glycine betaine transport via ABC system | ATP [cytosol] + glycine betaine [extracellular] + H2O [cytosol] => ADP [cytosol] + glycine betaine [cytosol] + H+ [cytosol] + phosphate [cytosol] | several | - | 645463.20.peg.3309 [g431] or 645463.20.peg.901 [g432] | -
Glycine betaine transport via proton symport, reversible | glycine betaine [extracellular] + H+ [extracellular] <=> glycine betaine [cytosol] + H+ [cytosol] | several | - | - | -
sn-Glycerol 3-phosphate transport via ABC system | ATP [cytosol] + Glycerol 3-phosphate [extracellular] + H2O [cytosol] => ADP [cytosol] + Glycerol 3-phosphate [cytosol] + H+ [cytosol] + phosphate [cytosol] | several | 3.6.3.20 | 645463.20.peg.3483 [g433] or 645463.20.peg.3482 [g434] or 645463.20.peg.740 [g435] | -
Gly-Cys ABC transporter | ATP [cytosol] + Gly-Cys [extracellular] + H2O [cytosol] => ADP [cytosol] + Gly-Cys [cytosol] + H+ [cytosol] + phosphate [cytosol] | several | - | 645463.20.peg.852 [g112] or 645463.20.peg.2753 [g113] or 645463.20.peg.851 [g114] or 645463.20.peg.2754 [g115] or 645463.20.peg.2752 [g116] or 645463.20.peg.853 [g117] or 645463.20.peg.2756 [g118] or 645463.20.peg.850 [g119] | -
Glycyl-L-tyrosine transport via ABC system | ATP [cytosol] + Glycyl-L-tyrosine [extracellular] + H2O [cytosol] => ADP [cytosol] + Glycyl-L-tyrosine [cytosol] + H+ [cytosol] + phosphate [cytosol] | several | - | 645463.20.peg.852 [g112] or 645463.20.peg.2753 [g113] or 645463.20.peg.851 [g114] or 645463.20.peg.2754 [g115] or 645463.20.peg.2752 [g116] or 645463.20.peg.853 [g117] or 645463.20.peg.2756 [g118] or 645463.20.peg.850 [g119] | -
hydrogen transport | Hydrogen [cytosol] <=> Hydrogen [extracellular] | several | - | - | -
hexanesulfonate transport via ABC system | ATP [cytosol] + H2O [cytosol] + hexanesulfonate [extracellular] => ADP [cytosol] + H+ [cytosol] + hexanesulfonate [cytosol] + phosphate [cytosol] | several | - | (645463.20.peg.1420 [g203] or 645463.20.peg.2435 [g204] or 645463.20.peg.3027 [g205]) and (645463.20.peg.1418 [g206] or 645463.20.peg.3029 [g207]) and (645463.20.peg.3028 [g208] or 645463.20.peg.1419 [g209] or 645463.20.peg.925 [g210]) | -
L-histidine reversible transport via proton symport | H+ [extracellular] + L-histidine [extracellular] <=> H+ [cytosol] + L-histidine [cytosol] | several | - | - | -
hydroxyphenylacetate transport in via proton symporter | 4-hydroxyphenylacetate [extracellular] + H+ [extracellular] <=> 4-hydroxyphenylacetate [cytosol] + H+ [cytosol] | several | - | - | -
L-isoleucine reversible transport via proton symport | H+ [extracellular] + L-isoleucine [extracellular] <=> H+ [cytosol] + L-isoleucine [cytosol] | several | - | 645463.20.peg.1184 [g484] or 645463.20.peg.826 [g485] or 645463.20.peg.1185 [g486] or 645463.20.peg.2785 [g487] | -
Indole-3-acetate transport in via proton symport reversible | H+ [extracellular] + indole-3-acetate [extracellular] <=> H+ [cytosol] + indole-3-acetate [cytosol] | several | - | - | -
L-cysteate transport via ABC system | L-cysteate(1-) [extracellular] + ATP [cytosol] + H2O [cytosol] => L-cysteate(1-) [cytosol] + ADP [cytosol] + H+ [cytosol] + phosphate [cytosol] | several | - | (645463.20.peg.1420 [g203] or 645463.20.peg.2435 [g204] or 645463.20.peg.3027 [g205]) and (645463.20.peg.1418 [g206] or 645463.20.peg.3029 [g207]) and (645463.20.peg.3028 [g208] or 645463.20.peg.1419 [g209] or 645463.20.peg.925 [g210]) | -
L-leucine reversible transport via proton symport | H+ [extracellular] + L-leucine [extracellular] <=> H+ [cytosol] + L-leucine [cytosol] | several | - | 645463.20.peg.1184 [g484] or 645463.20.peg.826 [g485] or 645463.20.peg.1185 [g486] or 645463.20.peg.2785 [g487] | -
maltose transport via ABC system | ATP [cytosol] + H2O [cytosol] + Maltose [extracellular] => ADP [cytosol] + H+ [cytosol] + Maltose [cytosol] + phosphate [cytosol] | several | 3.6.3.19 | 645463.20.peg.2537 [g155] | -
maltose transport via PEP:Pyr PTS | Maltose [extracellular] + Phosphoenolpyruvate [cytosol] => Maltose 6-phosphate [cytosol] + pyruvate [cytosol] | several | - | 645463.20.peg.2838 [g48] and (645463.20.peg.3099 [g412] or 645463.20.peg.2594 [g413] or 645463.20.peg.3069 [g414] or 645463.20.peg.1261 [g415]) and (645463.20.peg.3099 [g412] or 645463.20.peg.2594 [g413] or 645463.20.peg.3069 [g414] or 645463.20.peg.1261 [g415]) | -
D-mannose transport via PEP:Pyr PTS | D-Mannose [extracellular] + Phosphoenolpyruvate [cytosol] => D-Mannose 6-phosphate [cytosol] + pyruvate [cytosol] | several | - | 645463.20.peg.473 [g513] or 645463.20.peg.313 [g514] or 645463.20.peg.1010 [g515] or 645463.20.peg.3378 [g516] or ((645463.20.peg.1008 [g517] or 645463.20.peg.311 [g518] or 645463.20.peg.471 [g519] or 645463.20.peg.309 [g520] or 645463.20.peg.3381 [g521]) and 645463.20.peg.2838 [g48] and (645463.20.peg.3379 [g522] or 645463.20.peg.312 [g523] or 645463.20.peg.1009 [g524] or 645463.20.peg.472 [g525]) and (645463.20.peg.3380 [g526] or 645463.20.peg.1006 [g527] or 645463.20.peg.470 [g528] or 645463.20.peg.308 [g529])) | -
D-methionine transport via ABC system | ATP [cytosol] + H2O [cytosol] + D-Methionine [extracellular] => ADP [cytosol] + H+ [cytosol] + D-Methionine [cytosol] + phosphate [cytosol] | several | - | (645463.20.peg.1671 [g535] or 645463.20.peg.1429 [g536]) and 645463.20.peg.1428 [g537] | -
L-methionine S-oxide transport via ABC system | ATP [cytosol] + H2O [cytosol] + L-Methionine Sulfoxide [extracellular] => ADP [cytosol] + H+ [cytosol] + L-Methionine Sulfoxide [cytosol] + phosphate [cytosol] | several | - | (645463.20.peg.1671 [g535] or 645463.20.peg.1429 [g536]) and 645463.20.peg.1428 [g537] | -
L-methionine R-oxide transport via ABC system | ATP [cytosol] + H2O [cytosol] + L-methionine-R-sulfoxide [extracellular] => ADP [cytosol] + H+ [cytosol] + L-methionine-R-sulfoxide [cytosol] + phosphate [cytosol] | several | - | (645463.20.peg.1671 [g535] or 645463.20.peg.1429 [g536]) and 645463.20.peg.1428 [g537] | -
L-methionine transport via ABC system | ATP [cytosol] + H2O [cytosol] + L-methionine [extracellular] => ADP [cytosol] + H+ [cytosol] + L-methionine [cytosol] + phosphate [cytosol] | several | - | (645463.20.peg.1671 [g535] or 645463.20.peg.1429 [g536]) and 645463.20.peg.1428 [g537] | -
mannitol transport via PEP:Pyr PTS | D-Mannitol [extracellular] + Phosphoenolpyruvate [cytosol] => D-Mannitol 1-phosphate [cytosol] + pyruvate [cytosol] | several | - | (645463.20.peg.2398 [g545] or 645463.20.peg.3759 [g546]) and 645463.20.peg.2838 [g48] and 645463.20.peg.2400 [g547] and (645463.20.peg.2399 [g548] or 645463.20.peg.2400 [g547]) | -
manganese transport in via proton symport | H+ [extracellular] + Mn2+ [extracellular] => H+ [cytosol] + Mn2+ [cytosol] | several | - | - | -
molybdate transport via ABC system | ATP [cytosol] + H2O [cytosol] + Molybdate [extracellular] => ADP [cytosol] + H+ [cytosol] + Molybdate [cytosol] + phosphate [cytosol] | several | 3.6.3.29 | 645463.20.peg.864 [g549] | -
MOPS transport via ABC system | ATP [cytosol] + H2O [cytosol] + 3-(n-Morpholino)Propanesulfonic Acid [extracellular] => ADP [cytosol] + H+ [cytosol] + 3-(n-Morpholino)Propanesulfonic Acid [cytosol] + phosphate [cytosol] | several | - | (645463.20.peg.1420 [g203] or 645463.20.peg.2435 [g204] or 645463.20.peg.3027 [g205]) and (645463.20.peg.1418 [g206] or 645463.20.peg.3029 [g207]) and (645463.20.peg.3028 [g208] or 645463.20.peg.1419 [g209] or 645463.20.peg.925 [g210]) | -
methanesulfonate transport via ABC system (periplasm) | ATP [cytosol] + H2O [cytosol] + methanesulfonate [extracellular] => ADP [cytosol] + H+ [cytosol] + methanesulfonate [cytosol] + phosphate [cytosol] | several | - | (645463.20.peg.1420 [g203] or 645463.20.peg.2435 [g204] or 645463.20.peg.3027 [g205]) and (645463.20.peg.1418 [g206] or 645463.20.peg.3029 [g207]) and (645463.20.peg.3028 [g208] or 645463.20.peg.1419 [g209] or 645463.20.peg.925 [g210]) | -
nitrate transport in via nitrite antiport | Nitrite [cytosol] + Nitrate [extracellular] => Nitrite [extracellular] + Nitrate [cytosol] | several | - | - | -
phenylacetate transport in via proton symporter | H+ [extracellular] + phenylacetate [extracellular] <=> H+ [cytosol] + phenylacetate [cytosol] | several | - | - | -
L-phenylalanine reversible transport via proton symport | H+ [extracellular] + L-phenylalanine [extracellular] <=> H+ [cytosol] + L-phenylalanine [cytosol] | several | - | - | -
phosphate transport via ABC system | ATP [cytosol] + H2O [cytosol] + phosphate [extracellular] => ADP [cytosol] + H+ [cytosol] + 2 phosphate [cytosol] | several | 3.6.3.27 | 645463.20.peg.3360 [g616] and 645463.20.peg.3362 [g617] and 645463.20.peg.3361 [g618] and 645463.20.peg.3370 [g619] | -
phosphate transport in/out via three Na+ symporter | 3 Sodium [extracellular] + phosphate [extracellular] <=> 3 Sodium [cytosol] + phosphate [cytosol] | several | - | 645463.20.peg.1754 [g620] or 645463.20.peg.3388 [g621] | -
propionate transporter, irreversible | propionate [cytosol] => propionate [extracellular] | several | - | - | -
L-proline transport via ABC system | ATP [cytosol] + H2O [cytosol] + L-proline [extracellular] => ADP [cytosol] + H+ [cytosol] + phosphate [cytosol] + L-proline [cytosol] | several | - | 645463.20.peg.3309 [g431] or 645463.20.peg.901 [g432] | -
Putrescine-ABC transport | ATP [cytosol] + H2O [cytosol] + Putrescine [extracellular] => ADP [cytosol] + H+ [cytosol] + phosphate [cytosol] + Putrescine [cytosol] | several | 3.6.3.31 | (645463.20.peg.953 [g647] or 645463.20.peg.3193 [g648]) and 645463.20.peg.955 [g649] and 645463.20.peg.954 [g650] and 645463.20.peg.956 [g651] | -
D-ribose transport via ABC system | ATP [cytosol] + H2O [cytosol] + D-ribose [extracellular] => ADP [cytosol] + H+ [cytosol] + phosphate [cytosol] + D-ribose [cytosol] | several | 3.6.3.17 | (645463.20.peg.1605 [g312] or 645463.20.peg.325 [g313]) and (645463.20.peg.1603 [g314] or 645463.20.peg.326 [g315]) and (645463.20.peg.327 [g316] or 645463.20.peg.1604 [g317]) | -
salicin transport via PEP:Pyr PTS | Phosphoenolpyruvate [cytosol] + Salicin [extracellular] => pyruvate [cytosol] + Salicin 6-phosphate [cytosol] | several | - | (645463.20.peg.813 [g150] or 645463.20.peg.3142 [g151] or 645463.20.peg.388 [g152] or 645463.20.peg.3181 [g153] or 645463.20.peg.3163 [g154]) and 645463.20.peg.2838 [g48] and (645463.20.peg.813 [g150] or 645463.20.peg.3142 [g151] or 645463.20.peg.388 [g152] or 645463.20.peg.3181 [g153] or 645463.20.peg.3163 [g154]) and (645463.20.peg.813 [g150] or 645463.20.peg.3142 [g151] or 645463.20.peg.388 [g152] or 645463.20.peg.3181 [g153] or 645463.20.peg.3163 [g154]) | -
L-serine reversible transport via proton symport | H+ [extracellular] + L-serine [extracellular] <=> H+ [cytosol] + L-serine [cytosol] | several | - | - | -
sulfate transport in via proton symport | H+ [extracellular] + sulfate [extracellular] <=> H+ [cytosol] + sulfate [cytosol] | several | - | - | -
spermidine transport via ABC system | ATP [cytosol] + H2O [cytosol] + Spermidine [extracellular] => ADP [cytosol] + H+ [cytosol] + phosphate [cytosol] + Spermidine [cytosol] | several | 3.6.3.31 | (645463.20.peg.953 [g647] or 645463.20.peg.3193 [g648]) and 645463.20.peg.955 [g649] and 645463.20.peg.954 [g650] and 645463.20.peg.956 [g651] | -
sucrose transport via PEP:Pyr PTS | Phosphoenolpyruvate [cytosol] + Sucrose [extracellular] => pyruvate [cytosol] + Sucrose 6-phosphate [cytosol] | several | 2.7.1.69 | 645463.20.peg.2838 [g48] and 645463.20.peg.447 [g691] and 645463.20.peg.447 [g691] | -
taurine transport via ABC system | ATP [cytosol] + H2O [cytosol] + Taurine [extracellular] => ADP [cytosol] + H+ [cytosol] + phosphate [cytosol] + Taurine [cytosol] | several | 3.6.3.36 | (645463.20.peg.1420 [g203] or 645463.20.peg.2435 [g204] or 645463.20.peg.3027 [g205]) and (645463.20.peg.1418 [g206] or 645463.20.peg.3029 [g207]) and (645463.20.peg.3028 [g208] or 645463.20.peg.1419 [g209] or 645463.20.peg.925 [g210]) | -
L-threonine reversible transport via proton symport | H+ [extracellular] + L-threonine [extracellular] <=> H+ [cytosol] + L-threonine [cytosol] | several | - | - | -
trehalose transport via PEP:Pyr PTS | Phosphoenolpyruvate [cytosol] + Trehalose [extracellular] => pyruvate [cytosol] + alpha,alpha-Trehalose 6-phosphate [cytosol] | several | 2.7.1.69 | 645463.20.peg.3183 [g731] and 645463.20.peg.2838 [g48] and 645463.20.peg.3183 [g731] | -
L-tryptophan reversible transport via proton symport | H+ [extracellular] + L-tryptophan [extracellular] <=> H+ [cytosol] + L-tryptophan [cytosol] | several | - | 645463.20.peg.2066 [g732] | -
L-tyrosine reversible transport via proton symport | H+ [extracellular] + L-tyrosine [extracellular] <=> H+ [cytosol] + L-tyrosine [cytosol] | several | - | - | -
uracil transport in via proton symport | H+ [extracellular] + uracil [extracellular] => H+ [cytosol] + uracil [cytosol] | several | - | 645463.20.peg.2675 [g751] or 645463.20.peg.1742 [g131] | -
L-valine reversible transport via proton symport | H+ [extracellular] + L-valine [extracellular] <=> H+ [cytosol] + L-valine [cytosol] | several | - | 645463.20.peg.1184 [g484] or 645463.20.peg.826 [g485] or 645463.20.peg.1185 [g486] or 645463.20.peg.2785 [g487] | -
xanthine transport in via proton symport | H+ [extracellular] + Xanthine [extracellular] => H+ [cytosol] + Xanthine [cytosol] | several | - | 645463.20.peg.2162 [g752] or 645463.20.peg.2147 [g753] or 645463.20.peg.2163 [g754] | -
Zinc transport out via antiport | H+ [extracellular] + potassium [extracellular] + Zinc [cytosol] <=> H+ [cytosol] + potassium [cytosol] + Zinc [extracellular] | several | - | - | -
Copper transport via ABC system | ATP [cytosol] + Cu2+ [extracellular] + H2O [cytosol] => ADP [cytosol] + Cu2+ [cytosol] + H+ [cytosol] + phosphate [cytosol] | several | 3.6.3.4 | 645463.20.peg.1655 [g215] or 645463.20.peg.563 [g216] or 645463.20.peg.2188 [g264] | -
Copper export via ATPase | ATP [cytosol] + Cu2+ [cytosol] + H2O [cytosol] => ADP [cytosol] + Cu2+ [extracellular] + H+ [cytosol] + phosphate [cytosol] | several | 3.6.3, 3.6.3.4 | 645463.20.peg.1655 [g215] or 645463.20.peg.563 [g216] or 645463.20.peg.2188 [g264] | -
magnesium transport via ABC system | ATP [cytosol] + H2O [cytosol] + magnesium [extracellular] => ADP [cytosol] + H+ [cytosol] + magnesium [cytosol] + phosphate [cytosol] | several | 3.6.3.2 | - | -
magnesium transport in/out via permease (no H+) | magnesium [cytosol] <=> magnesium [extracellular] | several | - | 645463.20.peg.2198 [g243] or 645463.20.peg.1864 [g244] | -

Genes: 645463.20.peg.2405, 645463.20.peg.3134, 645463.20.peg.3146, 645463.20.peg.2838, 645463.20.peg.3035, 645463.20.peg.3038, 645463.20.peg.3036, 645463.20.peg.3039, 645463.20.peg.813, 645463.20.peg.3142, 645463.20.peg.388, 645463.20.peg.3181, 645463.20.peg.3163, 645463.20.peg.2537, 645463.20.peg.1719, 645463.20.peg.1655, 645463.20.peg.563, 645463.20.peg.2198, 645463.20.peg.1864, 645463.20.peg.3405, 645463.20.peg.3404, 645463.20.peg.2823, 645463.20.peg.1742, 645463.20.peg.2188, 645463.20.peg.1720, 645463.20.peg.1457, 645463.20.peg.3376, 645463.20.peg.1415, 645463.20.peg.1668, 645463.20.peg.1667, 645463.20.peg.1665, 645463.20.peg.1666, 645463.20.peg.3190, 645463.20.peg.227, 645463.20.peg.2342, 645463.20.peg.2646, 645463.20.peg.228, 645463.20.peg.3054, 645463.20.peg.3055, 645463.20.peg.226, 645463.20.peg.2571, 645463.20.peg.46, 645463.20.peg.2353, 645463.20.peg.2391, 645463.20.peg.2354, 645463.20.peg.2392, 645463.20.peg.45, 645463.20.peg.1015, 645463.20.peg.2355, 645463.20.peg.44, 645463.20.peg.2393, 645463.20.peg.2749, 645463.20.peg.2596, 645463.20.peg.3096, 645463.20.peg.3148, 645463.20.peg.3066, 645463.20.peg.3099, 645463.20.peg.2594, 645463.20.peg.3069, 645463.20.peg.1261, 645463.20.peg.2776, 645463.20.peg.3309, 645463.20.peg.901, 645463.20.peg.3483, 645463.20.peg.3482, 645463.20.peg.740, 645463.20.peg.852, 645463.20.peg.2753, 645463.20.peg.851, 645463.20.peg.2754, 645463.20.peg.2752, 645463.20.peg.853, 645463.20.peg.2756, 645463.20.peg.850, 645463.20.peg.1420, 645463.20.peg.2435, 645463.20.peg.3027, 645463.20.peg.1418, 645463.20.peg.3029, 645463.20.peg.3028, 645463.20.peg.1419, 645463.20.peg.925, 645463.20.peg.1184, 645463.20.peg.826, 645463.20.peg.1185, 645463.20.peg.2785, 645463.20.peg.473, 645463.20.peg.313, 645463.20.peg.1010, 645463.20.peg.3378, 645463.20.peg.1008, 645463.20.peg.311, 645463.20.peg.471, 645463.20.peg.309, 645463.20.peg.3381, 645463.20.peg.3379, 645463.20.peg.312, 645463.20.peg.1009, 645463.20.peg.472, 645463.20.peg.3380, 645463.20.peg.1006, 645463.20.peg.470, 645463.20.peg.308, 645463.20.peg.1671, 645463.20.peg.1429, 645463.20.peg.1428, 645463.20.peg.2398, 645463.20.peg.3759, 645463.20.peg.2400, 645463.20.peg.2399, 645463.20.peg.864, 645463.20.peg.3360, 645463.20.peg.3362, 645463.20.peg.3361, 645463.20.peg.3370, 645463.20.peg.1754, 645463.20.peg.3388, 645463.20.peg.953, 645463.20.peg.3193, 645463.20.peg.955, 645463.20.peg.954, 645463.20.peg.956, 645463.20.peg.1605, 645463.20.peg.325, 645463.20.peg.1603, 645463.20.peg.326, 645463.20.peg.327, 645463.20.peg.1604, 645463.20.peg.447, 645463.20.peg.3183, 645463.20.peg.2066, 645463.20.peg.2675, 645463.20.peg.2162, 645463.20.peg.2147, 645463.20.peg.2163

Subsystem: Transport